A KEGG organism pathway
Organism: Mannheimia haemolytica 89010807N (Prokaryotes > Bacteria > other Gammaproteobacteria > Mannheimia)
Projected from a reference pathway through KEGG orthologs, so not all of it need apply to this organism.

[Interactions and regulation (reference wiring, genes placed by orthology)]
  WC39_08925 [iscS] activates WC39_07625 [tusA]/WC39_11340 [tusA].
  WC39_07625 [tusA]/WC39_11340 [tusA] activates WC39_01200 [tusD].
  WC39_01200 [tusD] activates WC39_01205 [tusC] and WC39_09890 [tusE].
  WC39_09890 [tusE] activates mnmA by binding.
  WC39_06950 [moaD] binds WC39_04885 [moeB]/WC39_08970 [moeB].
  WC39_06950 [moaD] activates moaE.
  WC39_08925 [iscS] activates WC39_04885 [moeB]/WC39_08970 [moeB].
  WC39_01210 [tusB] activates WC39_01205 [tusC].
  WC39_08925 [iscS] activates WC39_04590 [thiI].

[Genes]
  WC39_08925: cysteine desulfurase [K04487; EC 2.8.1.7]
  WC39_07625: preprotein translocase subunit TatB [K04085; EC 2.8.1.-]
  WC39_11340: sulfurtransferase [K04085; EC 2.8.1.-]
  WC39_01210: hypothetical protein [K07237]
  WC39_01205: sulfur relay protein TusC [K07236]
  WC39_01200: sulfur transfer complex subunit TusD [K07235; EC 2.8.1.-]
  WC39_09890: sulfur transfer protein TusE [K11179; EC 2.8.1.-]
  mnmA (WC39_02900): tRNA 2-thiouridylase [K00566; EC 2.8.1.13]
  moaE (WC39_06945): molybdopterin guanine dinucleotide biosynthesis protein MoaE [K03635; EC 2.8.1.12]
  moaA (WC39_06960): molybdenum cofactor biosynthesis protein A [K03639; EC 4.1.99.22]
  WC39_06950: molybdopterin synthase [K03636]
  WC39_04885: molybdopterin-synthase adenylyltransferase [K21029; EC 2.7.7.80]
  WC39_08970: thiamine biosynthesis protein [K21029; EC 2.7.7.80]
  moaC (WC39_06955): molybdenum cofactor biosynthesis protein MoaC [K03637; EC 4.6.1.17]
  mogA (WC39_13130): molybdenum cofactor biosynthesis protein MogA [K03831; EC 2.7.7.75]
  WC39_04590: tRNA s(4)U8 sulfurtransferase [K03151; EC 2.8.1.4]

This pathway is Sulfur relay system - Mannheimia haemolytica 89010807N.
KEGG pathway mhaq04122
Class: Genetic Information Processing > Folding, sorting and degradation
